Taurine and hypotaurine metabolism in Helicobacter pylori UM032
Subsystem of 1311573.5 (emmamglass/PATHGENN), a genome-scale metabolic model of Helicobacter pylori UM032. It holds 3 reactions and 3 genes.
The model file names no subsystems; reactions are grouped by the subsystem or pathway that their identifiers have in BiGG, VMH, KEGG or MetaCyc, so a group may be only a fragment of its pathway.
Gene identifiers with a prefix, such as hex:HPF57_0914, appear to be sequence matches in KEGG and can belong to other species.

1. Acetate Kinase (Ec:2.7.2.1), EC 2.7.2.15
   ATP + Acetate ⇌ ADP + Acetylphosphate  (cytosol)
   Genes: hex:HPF57_0914

2. Acetyl-Coa:Phosphate Acetyltransferase, EC 2.3.1.8
   Phosphate + Acetyl-CoA ⇌ CoA + Acetylphosphate  (cytosol)
   Genes: hpyr:K747_06400

3. (5-L-Glutamyl)-Peptide:Taurine 5-Glutamyltransferase, EC 2.3.2.2
   Taurine + (5-L-Glutamyl)-peptide ⇌ 5-Glutamyl-taurine + Peptide  (cytosol)
   Genes: hey:MWE_1302